AGORA2 Bacillus subtilis subsp spizizenii str W23: Aminosugar metabolism
Organism: Bacillus subtilis subsp spizizenii str W23
13 reactions and 15 genes.

reaction | equation | compartment | EC | gene rule | PMID
N-Acetylglucosamine-6-Phosphate Deacetylase | N-acetyl-D-glucosamine 6-phosphate(2-) + H2O → Acetate + D-Glucosamine 6-phosphate | cytosol | 3.5.1.25 | BSUW23_RS17460 | -
Glucosamine-6-Phosphate Deaminase | D-Glucosamine 6-phosphate + H2O → D-Fructose 6-phosphate + Ammonium | cytosol | 3.5.99.6 | BSUW23_RS01370 or BSUW23_RS17465 | -
Glutamine-Fructose-6-Phosphate Transaminase | D-Fructose 6-phosphate + L-glutamine → D-Glucosamine 6-phosphate + L-glutamate | cytosol | 2.6.1.16 | 655816.3.187.peg | -
Hexosaminidase | N,N-diacetylchitobiose + H2O ⇌ 2 N-acetyl-D-glucosamine | cytosol | 3.2.1.52 | BSUW23_RS01010 | -
CDPglucose 4,6-hydro-lyase | CDPglucose → CDP-4-dehydro-6-deoxy-D-glucose + H2O | cytosol | 4.2.1.45 | BSUW23_RS03915 | -
UDP-N-Acetylglucosamine Diphosphorylase | N-Acetyl-D-glucosamine 1-phosphate + H+ + UTP → Diphosphate + UDP-N-acetyl-alpha-D-glucosamine(2-) | cytosol | 2.7.7.23 | 655816.3.53_5_4.peg | -
UDP-N-acetylglucosamine 2-epimerase | UDP-N-acetyl-alpha-D-glucosamine(2-) ⇌ UDP-N-acetyl-D-mannosamine | cytosol | 5.1.3.14 | BSUW23_RS17790 | -
beta-1,4-N-acetylmannosaminyltransferase | UDP-N-acetyl-D-mannosamine + Undecaprenyl diphospho N-acetyl-glucosamine ⇌ N-Acetyl-beta-D-mannosaminyl-1,4-N-acetyl-D- glucosaminyldiphosphoundecaprenol + H+ + UDP | cytosol | 2.4.1.187 | BSUW23_RS17855 | -
UDP-N-acetyl-D-glucosamine 2-epimerase (Hydrolysis) | H2O + UDP-N-acetyl-alpha-D-glucosamine(2-) ⇌ N-acetyl-D-mannosamine + H+ + UDP | cytosol | 3.2.1.183, 5.1.3.14, 5.1.3.7 | BSUW23_RS17790 | -
N-acetylneuraminate synthase | N-acetyl-D-mannosamine + H2O + Phosphoenolpyruvate → N-acetylneuraminate + phosphate | cytosol | 2.5.1.56, 4.1.3.19 | BSUW23_RS18985 | -
CMP Sialic Acid Synthase | N-acetylneuraminate + CTP → CMP-N-acetyl-beta-neuraminate(2-) + Diphosphate | cytosol | 2.7.7.43 | BSUW23_RS18975 | -
UDP-N-Acetylglucosamine 4-Epimerase | UDP-N-acetyl-alpha-D-glucosamine(2-) ⇌ UDP-N-acetyl-D-galactosamine(2-) | cytosol | 5.1.3.7 | BSUW23_RS05125 or BSUW23_RS19555 | -
UDP-N-acetylglucosamine 1-carboxyvinyltransferase (EC 2.5.1.7) | Phosphoenolpyruvate + UDP-N-acetyl-alpha-D-glucosamine(2-) ⇌ phosphate + UDP-N-acetyl-3-O-(1-carboxyvinyl)-D-glucosamine | cytosol | 2.5.1.7 | BSUW23_RS18430 or BSUW23_RS18610 | -